Cardiolipin Biosynthesis CL(18:1(9Z)/22:5(4Z,7Z,10Z,13Z,16Z)/22:5(4Z,7Z,10Z,13Z,16Z)/20:5(5Z,8Z,11Z,14Z,17Z)) (PW217751)

Organism: Homo sapiens
Category: Metabolic

Reactions among these elements
1. Dihydroxyacetone phosphate + NADH => Glycerol 3-phosphate + NAD; catalyst: Glycerol-3-phosphate dehydrogenase [NAD(+)], cytoplasmic (GPD1)
2. Oleoyl-CoA + Glycerol 3-phosphate => Coenzyme A + LysoPA(18:1(9Z)/0:0); catalyst: Glycerol-3-phosphate acyltransferase (GPAM), glycerol-3-phosphate acyltransferase
3. LysoPA(18:1(9Z)/0:0) + Osbondoyl-CoA => PA(18:1(9Z)/22:5(4Z,7Z,10Z,13Z,16Z)) + Coenzyme A; catalyst: 1-Acyl-sn-glycerol-3-phosphate acyltransferase epsilon (AGPAT5)
4. Cytidine triphosphate + PA(18:1(9Z)/22:5(4Z,7Z,10Z,13Z,16Z)) => Pyrophosphate + CDP-DG(18:1(9Z)/22:5(4Z,7Z,10Z,13Z,16Z)); catalyst: Phosphatidate cytidylyltransferase 2 (CDS2)
5. CDP-DG(18:1(9Z)/22:5(4Z,7Z,10Z,13Z,16Z)) + Glycerol 3-phosphate => PGP(18:1(9Z)/22:5(4Z,7Z,10Z,13Z,16Z)) + Cytidine monophosphate; catalyst: CDP-diacylglycerol--glycerol-3-phosphate 3-phosphatidyltransferase, mitochondrial (PGS1)

Proteins
Glycerol-3-phosphate dehydrogenase [NAD(+)], cytoplasmic (GPD1, P21695); 1-Acyl-sn-glycerol-3-phosphate acyltransferase epsilon (AGPAT5, Q9NUQ2); Phosphatidate cytidylyltransferase 2 (CDS2, O95674); CDP-diacylglycerol--glycerol-3-phosphate 3-phosphatidyltransferase, mitochondrial (PGS1, Q32NB8); Phosphatidylglycerophosphatase and protein-tyrosine phosphatase 1 (PTPMT1, Q8WUK0); Cardiolipin synthase (CRLS1, Q9UJA2); Glycerol-3-phosphate acyltransferase

Genes in the diagram
GPAM

Metabolites
CDP-DG(18:1(9Z)/22:5(4Z,7Z,10Z,13Z,16Z)); Coenzyme A; Cytidine monophosphate; Cytidine triphosphate; Dihydroxyacetone phosphate; Glycerol 3-phosphate; Hydrogen Ion; LysoPA(18:1(9Z)/0:0); NAD; NADH; Oleoyl-CoA; Osbondoyl-CoA; PA(18:1(9Z)/22:5(4Z,7Z,10Z,13Z,16Z)); PG(16:0/16:0); PGP(18:1(9Z)/22:5(4Z,7Z,10Z,13Z,16Z)); Phosphate; Pyrophosphate; Water

Summary
Cardiolipin (CL) is an important component of the inner mitochondrial membrane where it constitutes about 20% of the total lipid composition. It is essential for the optimal function of numerous enzymes that are involved in mitochondrial energy metabolism (Wikipedia). Cardiolipin biosynthesis occurs mainly in the mitochondria, but there also exists an alternative synthesis route for CDP-diacylglycerol that takes place in the endoplasmic reticulum. This second route may supplement this pathway. All membrane-localized enzymes are coloured dark green in the image. First, dihydroxyacetone phosphate (or glycerone phosphate) from glycolysis is used by the cytosolic enzyme glycerol-3-phosphate dehydrogenase [NAD(+)] to synthesize sn-glycerol 3-phosphate. Second, the mitochondrial outer membrane enzyme glycerol-3-phosphate acyltransferase esterifies an acyl-group to the sn-1 position of sn-glycerol 3-phosphate to form 1-acyl-sn-glycerol 3-phosphate (lysophosphatidic acid or LPA). Third, the enzyme 1-acyl-sn-glycerol-3-phosphate acyltransferase converts LPA into phosphatidic acid (PA or 1,2-diacyl-sn-glycerol 3-phosphate) by esterifying an acyl-group to the sn-2 position of the glycerol backbone. PA is then transferred to the inner mitochondrial membrane to continue cardiolipin synthesis. Fourth, magnesium-dependent phosphatidate cytidylyltransferase catalyzes the conversion of PA into CDP-diacylglycerol. Fifth, CDP-diacylglycerol--glycerol-3-phosphate 3-phosphatidyltransferase synthesizes phosphatidylglycerophosphate (PGP). Sixth, phosphatidylglycerophosphatase and protein-tyrosine phosphatase dephosphorylates PGP to form phosphatidylglycerol (PG). Last, cardiolipin synthase catalyzes the synthesis of cardiolipin by transferring a phosphatidyl group from a second CDP-diacylglycerol to PG. It requires a divalent metal cation cofactor.

References
PMID 16678169, PMID 21173190, PMID 22409430, PMID 18238778